P3_G12 (Mvgnu/glyclact): Nucleotides
Organism: an organism or community that the file does not name
3 reactions and 3 genes.
The model file names no subsystems; reactions are grouped by the subsystem or pathway that their identifiers have in BiGG, VMH, KEGG or MetaCyc, so a group may be only a fragment of its pathway.

reaction | equation | compartment | EC | gene rule | PMID
ADKd: Adenylate kinase (d form) | DAMP + DATP <=> 2 DADP | cytosol | - | LHLLFIHP_01850 | -
ADPGLC: ADPglucose diphosphatase | ADPglucose + H2O => AMP + D-Glucose 1-phosphate + 2 H+ | cytosol | 3.6.1.13, 3.6.1.21, 3.6.1.9 | - | -
SADT: Sulfate adenylyltransferase | ATP + H+ + Sulfate => Adenosine 5'-phosphosulfate + Diphosphate | cytosol | 2.7.7.4 | LHLLFIHP_01914 or (LHLLFIHP_01914 and LHLLFIHP_01915) | -